C_scindens_ATCC35704 (cumbof/muODE): bile acids 3-O-epimerization
Organism: an organism or community that the file does not name
4 reactions and 2 genes.

reaction | equation | compartment | EC | gene rule | PMID
3alpha-Hydroxy-5beta-cholanate:NAD+ oxidoreductase | NAD + Lithocholate <-> H+ + NADH + 3-Oxo-5beta-cholanate | cytosol | 1.1.1.52 | CP036170_1_1384 or CP036170_1_2409 | -
3,7,12-trioxo-5beta-cholanate dehydrogenase | NAD + Cholate <-> H+ + NADH + (5beta,7alpha,12alpha)-7,12-dihydroxy-3-oxocholan-24-oate | cytosol | 1.1.1.52 | CP036170_1_1384 or CP036170_1_2409 | -
3alpha-hydroxycholanate dehydrogenase (NAD+) utilizing DCA | NAD + Deoxycholate <-> H+ + NADH + (5beta,12alpha)-12-hydroxy-3-oxocholan-24-oate | cytosol | 1.1.1.52 | CP036170_1_1384 or CP036170_1_2409 | -
3-alpha hydroxysteroid dehydrogenase, NAD+ dependent | NAD [cytosol] + Cholate [extracellular space] <-> H+ [cytosol] + NADH [cytosol] + (5beta,7alpha,12alpha)-7,12-dihydroxy-3-oxocholan-24-oate [extracellular space] | several | 1.1.1.52 | CP036170_1_1384 or CP036170_1_2409 | -